Cardiolipin Biosynthesis CL(a-13:0/i-14:0/i-12:0/i-22:0)[rac] (SMP0389235, PW398173)

Organism: Homo sapiens
Category: Metabolite Pathway / Metabolic

Reactions among these elements
1. Dihydroxyacetone phosphate + NADH => Glycerol 3-phosphate + NAD; catalysed by Glycerol-3-phosphate dehydrogenase [NAD(+)], cytoplasmic (GPD1)
2. Anteisotridecanoyl-CoA + Glycerol 3-phosphate => Coenzyme A + LysoPA(a-13:0/0:0); catalysed by Glycerol-3-phosphate acyltransferase (GPAM)
3. LysoPA(a-13:0/0:0) + Isotetradecanoyl-CoA => PA(a-13:0/i-14:0) + Coenzyme A; catalysed by 1-Acyl-sn-glycerol-3-phosphate acyltransferase epsilon (AGPAT5)
4. Cytidine triphosphate + PA(a-13:0/i-14:0) => Pyrophosphate + CDP-DG(a-13:0/i-14:0); catalysed by Phosphatidate cytidylyltransferase 2 (CDS2)
5. CDP-DG(a-13:0/i-14:0) + Glycerol 3-phosphate => PGP(a-13:0/i-14:0) + Cytidine monophosphate; catalysed by CDP-diacylglycerol--glycerol-3-phosphate 3-phosphatidyltransferase, mitochondrial (PGS1)

Proteins
Glycerol-3-phosphate dehydrogenase [NAD(+)], cytoplasmic (GPD1, P21695); 1-Acyl-sn-glycerol-3-phosphate acyltransferase epsilon (AGPAT5, Q9NUQ2); Phosphatidate cytidylyltransferase 2 (CDS2, O95674); CDP-diacylglycerol--glycerol-3-phosphate 3-phosphatidyltransferase, mitochondrial (PGS1, Q32NB8); Phosphatidylglycerophosphatase and protein-tyrosine phosphatase 1 (PTPMT1, Q8WUK0); Cardiolipin synthase (CRLS1, Q9UJA2); Glycerol-3-phosphate acyltransferase

Genes in the diagram
GPAM

Metabolites
Anteisotridecanoyl-CoA; CDP-DG(a-13:0/i-14:0); CDP-DG(i-12:0/i-22:0); Coenzyme A; Cytidine monophosphate; Cytidine triphosphate; Dihydroxyacetone phosphate; Glycerol 3-phosphate; Hydrogen Ion; Isotetradecanoyl-CoA; LysoPA(a-13:0/0:0); NAD; NADH; PA(a-13:0/i-14:0); PG(16:0/16:0); PGP(a-13:0/i-14:0); Phosphate; Pyrophosphate; Water

Summary
Cardiolipin (CL) is an important component of the inner mitochondrial membrane where it constitutes about 20% of the total lipid composition. It is essential for the optimal function of numerous enzymes that are involved in mitochondrial energy metabolism (Wikipedia). Cardiolipin biosynthesis occurs mainly in the mitochondria, but there also exists an alternative synthesis route for CDP-diacylglycerol that takes place in the endoplasmic reticulum. This second route may supplement this pathway. All membrane-localized enzymes are coloured dark green in the image. First, dihydroxyacetone phosphate (or glycerone phosphate) from glycolysis is used by the cytosolic enzyme glycerol-3-phosphate dehydrogenase [NAD(+)] to synthesize sn-glycerol 3-phosphate. Second, the mitochondrial outer membrane enzyme glycerol-3-phosphate acyltransferase esterifies an acyl-group to the sn-1 position of sn-glycerol 3-phosphate to form 1-acyl-sn-glycerol 3-phosphate (lysophosphatidic acid or LPA). Third, the enzyme 1-acyl-sn-glycerol-3-phosphate acyltransferase converts LPA into phosphatidic acid (PA or 1,2-diacyl-sn-glycerol 3-phosphate) by esterifying an acyl-group to the sn-2 position of the glycerol backbone. PA is then transferred to the inner mitochondrial membrane to continue cardiolipin synthesis. Fourth, magnesium-dependent phosphatidate cytidylyltransferase catalyzes the conversion of PA into CDP-diacylglycerol. Fifth, CDP-diacylglycerol--glycerol-3-phosphate 3-phosphatidyltransferase synthesizes phosphatidylglycerophosphate (PGP). Sixth, phosphatidylglycerophosphatase and protein-tyrosine phosphatase dephosphorylates PGP to form phosphatidylglycerol (PG). Last, cardiolipin synthase catalyzes the synthesis of cardiolipin by transferring a phosphatidyl group from a second CDP-diacylglycerol to PG. It requires a divalent metal cation cofactor.

References
PMID 16678169, PMID 21173190, PMID 22409430, PMID 16460752, PMID 24549054, PMID 7772607, PMID 14702039, PMID 17974005